Bacteroides_SEED_model (zimmmermann-kogadeeva-group/GEMsembler): Geraniol degradation
Organism: an organism or community that the file does not name
4 reactions and 2 genes.
The model file names no subsystems; reactions are grouped by the subsystem or pathway that their identifiers have in BiGG, VMH, KEGG or MetaCyc, so a group may be only a fragment of its pathway.

reaction | equation | compartment | EC | gene rule | PMID
rxn07875_c0: rxn07875 | H2O + NAD + Geranial <-> NADH + 2 H+ + Geranic acid | cytosol_0 | 1.2.1.-, 1.2.1.86 | WP_005824925.1 | -
rxn07879_c0: 3 hydroxy 3 4 methylpent 3 en 1 ylglutaryl CoA acetate lyase 7 methyl 3 oxooct 6 enoyl CoA forming | 3-Hydroxy-3-(4-methylpent-3-en-1-yl)glutaryl-CoA <-> Acetate + 7-Methyl-3-oxo-6-octenoyl-CoA | cytosol_0 | 4.1.3.26, 4.1.3.4 | WP_005829247.1 | -
rxn07876_c0: rxn07876 | H2O + NAD + (R)-(+)-Citronellal <-> NADH + 2 H+ + Citronellate | cytosol_0 | 1.2.1.- | WP_005824925.1 | -
rxn07885_c0: rxn07885 | H2O + NAD + (S)-(-)-Citronellal <-> NADH + 2 H+ + Citronellate | cytosol_0 | 1.2.1.- | WP_005824925.1 | -